EMBL GEMs Succinatimonas hippei YIT 12066: Fatty Acid Metabolism
Organism: Succinatimonas hippei YIT 12066
6 reactions.
The model file names no subsystems; reactions are grouped by the subsystem or pathway that their identifiers have in BiGG, VMH, KEGG or MetaCyc, so a group may be only a fragment of its pathway.

- ATP + 9 CoA + 7 FAD + 8 H2O + 8 NAD+ + Octadecenoate (n-C18:1) → 9 Acetyl-CoA + AMP + 7 FADH2 + 8 H+ + 8 NADH + Diphosphate in the cytosol. FAO10, no gene assigned.
- ATP + 9 CoA + 8 FAD + 8 H2O + 8 NAD+ + Octadecanoate (n-C18:0) → 9 Acetyl-CoA + AMP + 8 FADH2 + 8 H+ + 8 NADH + Diphosphate in the cytosol. Fatty acid oxidation (octadecanoate), no gene assigned.
- Dodecanoate (n-C12:0) + 3 H+ + Malonyl-CoA + 2 NADPH → CO2 + CoA + H2O + 2 NADP+ + Tetradecanoate (n-C14:0) in the cytosol. Fatty acid synthase  n C140 (EC 2.3.1.85), no gene assigned.
- 4 H+ + Malonyl-CoA + 3 NADPH + O2 + Tetradecanoate (n-C14:0) → CO2 + CoA + 3 H2O + Hexadecenoate (n-C16:1) + 3 NADP+ in the cytosol. Fatty acid synthase  n C161, no gene assigned.
- ATP + 8 CoA + 6 FAD + 7 H2O + Hexadecenoate (n-C16:1) + 7 NAD+ → 8 Acetyl-CoA + AMP + 6 FADH2 + 7 H+ + 7 NADH + Diphosphate in the cytosol. FAO11, no gene assigned.
- H2O + Phosphatidyl 1D myo inositol → 1,2-Diacyl-sn-glycerol (dihexadecanoyl, n-C16:0) + H+ + 1D-myo-Inositol 1-phosphate in the cytosol. PLCD, no gene assigned.